The Consensus Genome-Scale Metabolic Model of Yeast (SysBioChalmers/workshops): genome-scale metabolic model of Saccharomyces cerevisiae S288C
File yeastGEM.mat in the GitHub repository SysBioChalmers/workshops.

The model has 3963 reactions, 2691 metabolites and 1139 genes. Metabolites by compartment: cytoplasm 839, mitochondrion 319, extracellular 253, endoplasmic reticulum membrane 238, lipid particle 145, mitochondrial membrane 145, endoplasmic reticulum 138, peroxisome 133, cell envelope 121, vacuolar membrane 86, nucleus 80, Golgi membrane 79, Golgi 61, vacuole 54.

Subsystems (reactions, genes):
- Reactions with no subsystem: 1869, 389
- Biosynthesis of secondary metabolites: 605, 293
- Glycerophospholipid metabolism: 572, 41
- Glycerolipid metabolism: 331, 29
- Biosynthesis of antibiotics: 282, 219
- Exchange and demand reactions: 246, 0
- Phosphatidylinositol signaling system: 216, 22
- Inositol phosphate metabolism: 200, 22
- Biosynthesis of amino acids: 138, 121
- Steroid biosynthesis: 115, 25
- Fatty acid metabolism: 106, 24
- Carbon metabolism: 102, 106
- Peroxisome: 92, 21
- Fatty acid degradation: 91, 19
- Purine metabolism: 80, 62
- Sphingolipid metabolism: 80, 16
- Biosynthesis of unsaturated fatty acids: 79, 11
- Gluconeogenesis: 71, 60
- Glycolysis: 71, 60
- Pyrimidine metabolism: 57, 37
- 2-Oxocarboxylic acid metabolism: 54, 36
- Pyruvate metabolism: 50, 47
- Cysteine and methionine metabolism: 50, 39
- Valine, leucine and isoleucine degradation: 49, 19
- Glycine, serine and threonine metabolism: 47, 36
- Fatty acid elongation: 41, 8
- Terpenoid backbone biosynthesis: 36, 15
- Aminoacyl-tRNA biosynthesis: 36, 38
- Glyoxylate and dicarboxylate metabolism: 35, 30
- Fatty acid biosynthesis: 35, 13
- Tyrosine metabolism: 33, 19
- Autophagy - yeast: 33, 13
- Arginine and proline metabolism: 32, 18
- Citrate cycle (TCA cycle): 32, 34
- Phenylalanine, tyrosine and tryptophan biosynthesis: 31, 19
- MAPK signaling pathway - yeast: 30, 13
- Alanine, aspartate and glutamate metabolism: 30, 26
- Tryptophan metabolism: 27, 22
- Nicotinate and nicotinamide metabolism: 26, 24
- One carbon pool by folate: 26, 20
- Endocytosis: 24, 2
- Pantothenate and CoA biosynthesis: 23, 18
- Propanoate metabolism: 23, 22
- Valine, leucine and isoleucine biosynthesis: 22, 12
- Arginine biosynthesis: 22, 16
- Amino sugar and nucleotide sugar metabolism: 21, 26
- Glutathione metabolism: 21, 28
- Histidine metabolism: 20, 13
- Pentose phosphate pathway: 20, 25
- Starch and sucrose metabolism: 19, 40
- Phenylalanine metabolism: 19, 13
- Sulfur metabolism: 18, 46
- beta-Alanine metabolism: 18, 12
- Fructose and mannose metabolism: 18, 20
- Phosphonate and phosphinate metabolism: 18, 4
- Phagosome: 18, 17
- Lysine biosynthesis: 16, 15
- Mitophagy - yeast: 16, 1
- AGE-RAGE signaling pathway in diabetic complications: 16, 1
- Oxidative phosphorylation: 15, 82
- Lysine degradation: 15, 13
- Pentose and glucuronate interconversions: 15, 13
- Porphyrin and chlorophyll metabolism: 14, 13
- Galactose metabolism: 14, 21
- Thiamine metabolism: 13, 13
- Riboflavin metabolism: 12, 12
- Folate biosynthesis: 12, 9
- Selenocompound metabolism: 11, 16
- Biotin metabolism: 11, 8
- Butanoate metabolism: 10, 8
- Ubiquinone and other terpenoid-quinone biosynthesis: 10, 11
- ABC transporters: 10, 2
- Vitamin B6 metabolism: 8, 4
- Autophagy - other: 8, 2
- Glycosylphosphatidylinositol (GPI)-anchor biosynthesis: 7, 9
- Meiosis - yeast: 5, 22
- Longevity regulating pathway - multiple species: 5, 9
- Synthesis and degradation of ketone bodies: 4, 2
- Nitrogen metabolism: 4, 5
- C5-Branched dibasic acid metabolism: 3, 3
- Monobactam biosynthesis: 3, 3
- N-Glycan biosynthesis: 3, 3
- RNA degradation: 3, 7
- Taurine and hypotaurine metabolism: 3, 3
- Sesquiterpenoid and triterpenoid biosynthesis: 3, 2
- Atrazine degradation: 2, 1
- Various types of N-glycan biosynthesis: 2, 9
- Other types of O-glycan biosynthesis: 2, 13
- Carbapenem biosynthesis: 2, 2
- Cell cycle - yeast: 1, 4
- Mannose type O-glycan biosynthesis: 1, 5
- Sulfur relay system: 1, 3

Biomass reaction biomass pseudoreaction: 55.3 ATP + 55.3 H2O + lipid + protein + carbohydrate + RNA + DNA + cofactor + ion => 55.3 ADP + biomass + 55.3 H+ + 55.3 phosphate